A KEGG organism pathway
Organism: Staphylococcus aureus subsp. aureus CN1 (CA-MRSA) (Prokaryotes > Bacteria > Bacilli > Staphylococcus)
The steps and any description are KEGG's general ones. This genome's genes are matched to them by orthology.

## Reactions
Malonyl-CoA + Acyl-carrier protein => Malonyl-[acyl-carrier protein]. Malonyl-CoA + Acyl-carrier protein <=> CoA + Malonyl-[acyl-carrier protein] (R01626, EC 2.3.1.39). Catalysed by [acyl-carrier-protein] S-malonyltransferase: SAKOR_01157.
Apo-[acyl-carrier protein] => Acyl-carrier protein. CoA + Apo-[acyl-carrier protein] <=> Adenosine 3',5'-bisphosphate + Acyl-carrier protein (R01625, EC 2.7.8.7). Catalysed by holo-[acyl-carrier protein] synthase: SAKOR_02036.

## Other genes on the map
SAKOR_01159: Acyl carrier protein [K02078]

This pathway is Mycolic acid biosynthesis - Staphylococcus aureus subsp. aureus CN1 (CA-MRSA).
KEGG pathway saun00074
Class: Metabolism > Lipid metabolism

Mycolic acids are alpha-alkyl, beta-hydroxy long-chain fatty acids, which are essential components of the cell walls of mycobacteria and related bacteria such as Nocardia and Rhodococcus. The structures of mycolic acids are composed of a meromycolic chain and an alpha-branch. Functional groups and carbon chain lengths vary depending on the genus, species and strain levels of bacteria. Corynebacteria also synthesize mycolic acids, called corynomycolic acids, which are shorter and less modified than mycobacterial mycolic acids. In mycobacteria, the biosynthetic pathway starts with de novo synthesis and elongation of fatty acids by FAS I and FAS II, respectively. FAS II products undergo further elongation, desaturation and modification to produce meromycolic acids, while carboxylation of very-long-chain acyl-CoA further elongated by FAS I yields carboxyacyl-CoA (alpha-branch). Mycolic beta-ketoester formed by condensation of the activated meromycolic chain and the carboxylated acyl chain, upon reduction, leads to the mature mycolate, TMM (trehalose monomycolate). Mycolyltransferase (Ag85) then catalyzes the transfer of a mycolate from TMM to the cell wall arabinogalactan and to other TMMs to form mAGP and TDM (trehalose dimycolate), respectively.
